One subsystem of AGORA2 Faecalibacterium prausnitzii SL3 3, a genome-scale metabolic model of Faecalibacterium prausnitzii SL3 3, version 2.01: 14 reactions and 18 genes.

1. 5-dehydro-D-gluconate reductase, EC 1.1.1.69
   5-Dehydro-D-gluconate + proton + Nicotinamide adenine dinucleotide phosphate - reduced <=> D-gluconate + Nicotinamide adenine dinucleotide phosphate  (cytosol)
   Genes: g.2830.peg.214 or g.2830.peg.2611

2. gluconokinase, EC 2.7.1.12
   ATP + D-gluconate => 6-Phospho-D-gluconate + ADP + proton  (cytosol)
   Genes: g.2830.peg.1111 or g.2830.peg.1111

3. 2-dehydro-3-deoxy-phosphogluconate aldolase, EC 4.1.2.14
   2-Dehydro-3-deoxy-D-gluconate 6-phosphate => Glyceraldehyde 3-phosphate + Pyruvate  (cytosol)

4. 2-Deoxy-D-ribose-5-phosphate acetaldehyde-lyase, EC 4.1.2.4
   2-deoxy-D-ribose 5-phosphate(2-) <=> Acetaldehyde + Glyceraldehyde 3-phosphate  (cytosol)
   Genes: g.2830.peg.2990

5. Transketolase, EC 2.2.1.1
   alpha-D-Ribose 5-phosphate + D-xylulose 5-phosphate(2-) <=> Glyceraldehyde 3-phosphate + Sedoheptulose 7-phosphate  (cytosol)
   Genes: 657322.3.904_44.peg or 657322.3.905_43.peg

6. Transketolase, EC 2.2.1.1
   D-Erythrose 4-phosphate + D-xylulose 5-phosphate(2-) <=> D-Fructose 6-phosphate + Glyceraldehyde 3-phosphate  (cytosol)
   Genes: 657322.3.904_44.peg or 657322.3.905_43.peg

7. ATPSedoheptulose 7-phosphate 1-phosphotransferase, EC 2.7.1.11
   ATP + Sedoheptulose 7-phosphate => ADP + proton + Sedoheptulose 1,7-bisphosphate  (cytosol)
   Genes: g.2830.peg.1098 or g.2830.peg.1089 or g.2830.peg.1459 or g.2830.peg.2129

8. Sedoheptulose 1,7-bisphosphate D-glyceraldehyde-3-phosphate-lyase, EC 4.1.2.13
   Sedoheptulose 1,7-bisphosphate <=> Dihydroxyacetone phosphate + D-Erythrose 4-phosphate  (cytosol)
   Genes: g.2830.peg.1754

9. Phosphopentomutase, EC 5.4.2.-, 5.4.2.2, 5.4.2.7
   alpha-D-Ribose 1-phosphate <=> alpha-D-Ribose 5-phosphate  (cytosol)
   Genes: g.2830.peg.1485

10. Phosphoribosylpyrophosphate Synthetase, EC 2.7.6.1
   ATP + alpha-D-Ribose 5-phosphate <=> AMP + proton + 5-Phospho-alpha-D-ribose 1-diphosphate  (cytosol)
   Genes: g.2830.peg.2969

11. Ribose-5-Phosphate Isomerase, EC 5.3.1.6
   alpha-D-Ribose 5-phosphate <=> D-ribulose 5-phosphate(2-)  (cytosol)
   Genes: 657322.3.287_40.peg

12. Ribulose 5-Phosphate 3-Epimerase, EC 5.1.3.1
   D-ribulose 5-phosphate(2-) <=> D-xylulose 5-phosphate(2-)  (cytosol)
   Genes: g.2830.peg.31 or (g.2830.peg.555 or g.2830.peg.297)

13. D-Ribulokinase, EC 2.7.1.47
   ATP + D-ribulose => ADP + proton + D-ribulose 5-phosphate(2-)  (cytosol)
   Genes: g.2830.peg.1981

14. 2-Deoxy-D-Ribose 1-Phosphate 1, 5-Phosphomutase Ec:5.4.2.7
   2-Deoxy-D-ribose 1-phosphate <=> 2-deoxy-D-ribose 5-phosphate(2-)  (cytosol)
   Genes: g.2830.peg.1485

Subsystem: Pentose phosphate pathway